One subsystem of blankName (saracardoso/Metabolic_Models), a genome-scale metabolic model of Homo sapiens: 65 reactions and 53 genes.

1. MAR03809, EC 2.1.3.3
   citrulline + H+ + Pi => carbamoyl-phosphate + ornithine  (mitochondria)
   Genes: OTC
   Evidence: PMID 12788037, 893420 Closed in the default model.

2. MAR03807, EC 2.6.1.13
   AKG + ornithine <=> glutamate + L-glutamate 5-semialdehyde  (mitochondria)
   Genes: OAT
   Evidence: PMID 11465067, 3816496, 6819292

3. MAR03806, EC 1.5.1.12
   glutamate + 2 H+ + NADH => H2O + L-glutamate 5-semialdehyde + NAD+  (mitochondria)
   Genes: ALDH4A1
   Evidence: PMID 1286669, 2211729 Closed in the default model.

4. MAR03895, EC 2.7.2.11
   ATP + glutamate => ADP + glutamyl-5-phosphate  (mitochondria)
   Genes: ALDH18A1
   Evidence: PMID 10736367, 8761662

5. MAR03897, EC 1.2.1.41
   glutamyl-5-phosphate + H+ + NADPH => L-glutamate 5-semialdehyde + NADP+ + Pi  (mitochondria)
   Genes: ALDH18A1
   Evidence: PMID 10736367, 8761662

6. MAR08416
   acetyl-CoA + glutamate => CoA + H+ + N-acetyl-L-glutamate  (mitochondria)
   Genes: NAGS Closed in the default model.

7. MAR03816, EC 3.5.3.1
   arginine + H2O => ornithine + urea  (cytosol)
   Genes: ARG2 or ARG1
   Evidence: PMID 12055339, 3583682, 743206, 9144563

8. MAR04212, EC 4.1.1.17
   H+ + ornithine => CO2 + putrescine  (cytosol)
   Genes: ODC1
   Evidence: PMID 10623504, 15670771, 6853503, 8608396

9. MAR04075, EC 2.5.1.16
   putrescine + S-adenosylmethioninamine => 5-methylthioadenosine + H+ + spermidine  (cytosol)
   Genes: SRM
   Evidence: PMID 2730590, 3109311

10. MAR05384, EC 2.4.2.28
   5-methylthioadenosine + Pi => adenine + methylthioribose-1p  (cytosol)
   Genes: MTAP
   Evidence: PMID 1903946, 415762, 5378381, 7732755

11. MAR04077, EC 2.5.1.16, 2.5.1.22
   S-adenosylmethioninamine + spermidine => 5-methylthioadenosine + H+ + spermine  (cytosol)
   Genes: SMS or SRM
   Evidence: PMID 2730590, 3109311

12. MAR06938, EC 2.3.1.57
   CoA + H+ + N1-acetylspermidine <=> acetyl-CoA + spermidine  (cytosol)
   Genes: SAT1 or SAT2
   Evidence: PMID 10978316

13. MAR06940
   CoA + H+ + N8-acetylspermidine <=> acetyl-CoA + spermidine  (cytosol)

14. MAR08603, EC 2.3.1.57
   acetyl-CoA + putrescine => CoA + H+ + N-acetylputrescine  (cytosol)
   Genes: SAT1 or SAT2

15. MAR08604, EC 1.4.3.4
   H2O + N-acetylputrescine + O2 => H+ + H2O2 + N4-acetylaminobutanal + NH3  (cytosol)
   Genes: AOC1 or MAOB or AOC3 or AOC2 or MAOA

16. MAR08605, EC 1.2.1.3
   H2O + N4-acetylaminobutanal + NAD+ => 4-acetamidobutanoate + 2 H+ + NADH  (cytosol)
   Genes: ALDH3A2 or ALDH2 or ALDH1B1 or ALDH9A1 or ALDH7A1

17. MAR06965, EC 2.5.1.46
   dehydrospermidine + H+ + NADH <=> NAD+ + spermidine  (cytosol)
   Genes: DHPS
   Evidence: PMID 9188485, 9188485, 9188485, 9188485

18. MAR08606, EC 1.4.3.22
   H2O + O2 + putrescine => 4-aminobutanal + H+ + H2O2 + NH3  (cytosol)
   Genes: AOC1 or AOC2 Closed in the default model.

19. MAR08425, EC 3.5.1.14
   H2O + N-acetylornithine <=> acetate + ornithine  (cytosol)
   Genes: ABHD14A-ACY1 or ACY1

20. MAR03832, EC 3.5.3.6
   arginine + H2O => citrulline + H+ + NH3  (cytosol) Closed in the default model.

21. MAR03956, EC 4.2.1.1
   CO2 + H2O => H+ + HCO3-  (mitochondria)
   Genes: CA5B or CA5A

22. MAR04073, EC 4.1.1.50
   H+ + SAM => CO2 + S-adenosylmethioninamine  (cytosol)
   Genes: AMD1
   Evidence: PMID 1764068

23. MAR04190, EC 1.14.13.39
   arginine + H+ + NADPH + O2 => H2O + N-(omega)-hydroxyarginine + NADP+  (cytosol)
   Genes: NOS2 or NOS1 or NOS3
   Evidence: PMID 11125020, 7515853 Closed in the default model.

24. MAR03993, EC 1.14.13.39
   2 N-(omega)-hydroxyarginine + NADPH + 2 O2 => 2 citrulline + H+ + 2 H2O + NADP+ + 2 NO  (cytosol)
   Genes: NOS2 or NOS1 or NOS3 Closed in the default model.

25. MAR04191, EC 4.1.1.19
   arginine + H+ => agmatine + CO2  (mitochondria)
   Genes: AZIN2
   Evidence: PMID 10800966, 14738999

26. MAR04424, EC 3.5.3.11
   agmatine + H2O => putrescine + urea  (mitochondria)
   Genes: AGMAT
   Evidence: PMID 11804860, 14648699

27. MAR04422, EC 4.1.1.17
   H+ + ornithine => CO2 + putrescine  (extracellular)
   Genes: ODC1
   Evidence: PMID 10623504, 15670771, 6853503, 8608396

28. MAR04423, EC 1.4.3.10, 1.4.3.6
   H2O + O2 + putrescine => 4-aminobutanal + H+ + H2O2 + NH3  (extracellular)
   Genes: AOC1 or AOC3 or AOC2
   Evidence: PMID 12072962, 15795708, 17006978, 6403048 Closed in the default model.

29. MAR04583, EC 2.1.1.2
   creatine + H+ + SAH <=> guanidinoacetate + SAM  (cytosol)
   Genes: GAMT
   Evidence: PMID 11165387, 12969151, 13192118, 15465786, 8547310

30. MAR06932, EC 1.4.3.6, 1.4.3.21, 1.4.3.22
   H2O + O2 + spermine => H+ + H2O2 + NH3 + spermine monoaldehyde  (extracellular)
   Genes: AOC1 or AOC3 or AOC2
   Evidence: PMID 7040832, 10047787 Closed in the default model.

31. MAR06935, EC 1.4.3.6, 1.4.3.21, 1.4.3.22
   H2O + O2 + spermine monoaldehyde => H+ + H2O2 + NH3 + spermine dialdehyde  (extracellular)
   Genes: AOC1 or AOC3 or AOC2
   Evidence: PMID 10047787, 7040832 Closed in the default model.

32. MAR06942, EC 1.4.3.6, 1.4.3.21, 1.4.3.22
   H2O + O2 + spermidine => H+ + H2O2 + NH3 + spermidine monoaldehyde 1  (extracellular)
   Genes: AOC1 or AOC3 or AOC2
   Evidence: PMID 10047787, 7040832 Closed in the default model.

33. MAR06948, EC 1.4.3.6, 1.4.3.21, 1.4.3.22
   H2O + O2 + spermidine monoaldehyde 1 => H+ + H2O2 + NH3 + spermidine dialdehyde  (extracellular)
   Genes: AOC1 or AOC3 or AOC2
   Evidence: PMID 7040832, 10047787 Closed in the default model.

34. MAR06945, EC 1.4.3.6, 1.4.3.21, 1.4.3.22
   H2O + O2 + spermidine => H+ + H2O2 + NH3 + spermidine monoaldehyde 2  (extracellular)
   Genes: AOC1 or AOC3 or AOC2
   Evidence: PMID 7040832, 10047787 Closed in the default model.

35. MAR06951, EC 1.4.3.6, 1.4.3.21, 1.4.3.22
   H2O + O2 + spermidine monoaldehyde 2 => H+ + H2O2 + NH3 + spermidine dialdehyde  (extracellular)
   Genes: AOC1 or AOC3 or AOC2
   Evidence: PMID 10047787, 7040832 Closed in the default model.

36. MAR06966, EC 2.5.1.46
   1,3-diaminopropane + 1-pyrroline <=> dehydrospermidine  (cytosol)
   Genes: DHPS
   Evidence: PMID 9188485, 9188485, 9188485, 9188485

37. MAR08426, EC 3.5.3.1
   arginine + H2O => ornithine + urea  (mitochondria)
   Genes: ARG2 or ARG1

38. MAR08427, EC 2.7.3.2
   ADP + creatine-phosphate + H+ => ATP + creatine  (mitochondria)
   Genes: CKM or CKMT2 or CKB or CKMT1A or CKMT1B Closed in the default model.

39. MAR08431
   creatine-phosphate => creatinine + Pi  (cytosol)

40. MAR08432, EC 1.5.8.3
   FAD + sarcosine + THF => 5,10-methylene-THF + FADH2 + glycine  (mitochondria)
   Genes: SARDH

41. 2, 3-Diketo-5-Methylthio-1-Phosphopentane Degradation Reaction
   2,3-diketo-5-methylthiopentyl-1-phosphate + H2O + O2 => 4-methylthio-2-oxobutanoic acid + formate + 2 H+ + Pi  (cytosol)
   Evidence: PMID 2543672 Closed in the default model.

42. MAR08607
   4-methylthio-2-oxobutanoic acid + glutamine + 2 H+ => glutamate + methionine  (cytosol)

43. L-Arginine, NADPH:Oxygen Oxidoreductase (Nitric-Oxide-Forming), EC 1.14.13.39
   arginine + 2 NADPH + 2 O2 => citrulline + 2 H2O + 2 NADP+ + NO  (cytosol)
   Genes: NOS2 or NOS1 or NOS3
   Evidence: PMID 11125020, 7515853

44. MAR03819, EC 1.5.1.12
   1-pyrroline-5-carboxylate + H+ + H2O => L-glutamate 5-semialdehyde  (cytosol)
   Genes: ALDH4A1 Closed in the default model.

45. MAR03820, EC 1.5.1.12
   1-pyrroline-5-carboxylate + H+ + H2O => L-glutamate 5-semialdehyde  (mitochondria)
   Genes: ALDH4A1
   Evidence: PMID 1286669, 2211729, 8621661 Closed in the default model.

46. MAR03833, EC 1.5.1.2
   1-pyrroline-5-carboxylate + 2 H+ + NADPH => NADP+ + proline  (cytosol)
   Genes: PYCR3 or PYCR2 or PYCR1 or LEFTY1
   Evidence: PMID 12514185, 2722838, 3768405, 6250440 Closed in the default model.

47. MAR04776, EC 1.14.11.2
   AKG + O2 + proline => CO2 + succinate + trans-4-hydroxy-L-proline  (cytosol)
   Genes: P4HA2 or P4HA1 or P4HA3 Closed in the default model.

48. MAR04778, EC 1.5.1.2
   NAD+ + trans-4-hydroxy-L-proline => 2 H+ + L-1-pyrroline-3-hydroxy-5-carboxylate + NADH  (cytosol)
   Genes: PYCR3 or PYCR2 or PYCR1 or LEFTY1
   Evidence: PMID 12514185, 3768405, 6250440, 675382 Closed in the default model.

49. MAR04780, EC 1.5.1.2
   NADP+ + trans-4-hydroxy-L-proline => 2 H+ + L-1-pyrroline-3-hydroxy-5-carboxylate + NADPH  (cytosol)
   Genes: PYCR3 or PYCR2 or PYCR1 or LEFTY1
   Evidence: PMID 12514185, 3768405, 6250440, 675382 Closed in the default model.

50. MAR08610, EC 1.5.99.8
   FAD + proline => 1-pyrroline-5-carboxylate + FADH2 + H+  (cytosol)
   Genes: PRODH2 Closed in the default model.

51. MAR03835, EC 1.5.1.2
   1-pyrroline-5-carboxylate + 2 H+ + NADH => NAD+ + proline  (cytosol)
   Genes: PYCR3 or PYCR2 or PYCR1 or LEFTY1
   Evidence: PMID 12376638, 12514185, 16730026, 3768405, 6250440, 9003320 Closed in the default model.

52. MAR03837, EC 1.5.1.2
   1-pyrroline-5-carboxylate + 2 H+ + NADH => NAD+ + proline  (mitochondria)
   Genes: PYCR3 or PYCR2 or PYCR1 or LEFTY1 Closed in the default model.

53. MAR04777, EC 1.14.11.2
   AKG + O2 + proline => CO2 + succinate + trans-4-hydroxy-L-proline  (mitochondria)
   Genes: P4HA2 or P4HA1 or P4HA3 Closed in the default model.

54. MAR04779, EC 1.5.1.2
   NAD+ + trans-4-hydroxy-L-proline => 2 H+ + L-1-pyrroline-3-hydroxy-5-carboxylate + NADH  (mitochondria)
   Genes: PYCR3 or PYCR2 or PYCR1 or LEFTY1
   Evidence: PMID 12514185, 3768405, 6250440, 675382

55. MAR04784, EC 1.5.1.12
   2 H2O + L-1-pyrroline-3-hydroxy-5-carboxylate + NAD+ => H+ + L-erythro-4-hydroxyglutamate + NADH  (mitochondria)
   Genes: ALDH4A1
   Evidence: PMID 1286669, 15535970, 2211729

56. MAR04786, EC 2.6.1.1, 2.6.1.23
   AKG + L-erythro-4-hydroxyglutamate => 4-hydroxy-2-oxoglutarate + glutamate  (mitochondria)
   Genes: GOT1 or GOT2

57. MAR04787, EC 4.1.3.16
   4-hydroxy-2-oxoglutarate => glyoxalate + pyruvate  (mitochondria)
   Genes: HOGA1

58. MAR08097, EC 1.5.1.12
   2 H+ + L-erythro-4-hydroxyglutamate + NADH => H2O + L-4-hydroxyglutamate semialdehyde + NAD+  (mitochondria)
   Genes: ALDH4A1 Closed in the default model.

59. MAR08098, EC 2.6.1.21
   L-erythro-4-hydroxyglutamate + OAA => 4-hydroxy-2-oxoglutarate + aspartate  (mitochondria)
   Genes: GOT2 Closed in the default model.

60. MAR04785, EC 1.5.1.12
   2 H2O + L-1-pyrroline-3-hydroxy-5-carboxylate + NADP+ => H+ + L-erythro-4-hydroxyglutamate + NADPH  (mitochondria)
   Genes: ALDH4A1
   Evidence: PMID 1286669, 2211729 Closed in the default model.

61. MAR08096, EC 1.5.1.12
   H+ + H2O + L-1-pyrroline-3-hydroxy-5-carboxylate => L-4-hydroxyglutamate semialdehyde  (mitochondria)
   Genes: ALDH4A1 Closed in the default model.

62. MAR04781, EC 1.5.1.2
   NADP+ + trans-4-hydroxy-L-proline => 2 H+ + L-1-pyrroline-3-hydroxy-5-carboxylate + NADPH  (mitochondria)
   Genes: PYCR3 or PYCR2 or PYCR1 or LEFTY1
   Evidence: PMID 12514185, 3768405, 6250440, 675382 Closed in the default model.

63. MAR08611, EC 1.5.99.8
   FAD + proline => 1-pyrroline-5-carboxylate + FADH2 + H+  (mitochondria)
   Genes: PRODH or PRODH2 Closed in the default model.

64. MAR03838, EC 1.5.99.8
   1-pyrroline-5-carboxylate + H+ + ubiquinol => proline + ubiquinone  (mitochondria)
   Genes: PRODH or PRODH2
   Evidence: PMID 18506409 Closed in the default model.

65. MAR08609, EC 1.5.1.2
   1-pyrroline-5-carboxylate + 2 H+ + NADPH => NADP+ + proline  (mitochondria)
   Genes: PYCR3 or PYCR2 or PYCR1 or LEFTY1 Closed in the default model.

Subsystem: Arginine and proline metabolism